One subsystem of AGORA2 Lactobacillus helveticus DPC 4571, a genome-scale metabolic model of Lactobacillus helveticus DPC 4571, version 2.01: 4 reactions and 4 genes.
Reactions are grouped by the subsystem they have in other AGORA2 strains.

reaction | equation | compartment | EC | gene rule | PMID
a-galactosidase (melibiose) | H2O + Melibiose -> D-Galactose + D-glucose | cytoplasm | 3.2.1.22 | 405566.17.peg.505 or 405566.17.peg.503 or 405566.17.peg.504 | -
a-galactosidase (stachyose) | H2O + Stachyose <-> D-Galactose + Raffinose | cytoplasm | 3.2.1.22 | 405566.17.peg.505 or 405566.17.peg.503 or 405566.17.peg.504 | -
Raffinose galactohydrolase | H2O + Raffinose -> D-Galactose + Sucrose | cytoplasm | 3.2.1.22 | 405566.17.peg.505 or 405566.17.peg.503 or 405566.17.peg.504 | -
sucrose hydrolyzing enzyme | H2O + Sucrose -> D-Fructose + D-glucose | cytoplasm | 3.2.1.26 | 405566.17.peg.2141 | -

Genes: 405566.17.peg.505, 405566.17.peg.503, 405566.17.peg.504, 405566.17.peg.2141

Subsystem: Plant polysaccharide degradation